Andres (Talon-Jost/SynCom): PWY66-429
Organism: an organism or community that the file does not name
9 reactions and 31 genes.

- H+ + Octanoyl-ACP + Malonyl-acyl-carrierprotein- -> CO2 + 3-oxodecanoyl-acp + ACP in the cytosol. Octanoyl-[acyl-carrier protein]:malonyl-[acyl-carrier-protein] C-acyltransferase (decarboxylating) (EC 2.3.1.86), encoded by gnl_DSMZ_unitig_0_quiver_consensus_1908170_1906956 or gnl_DSMZ_unitig_0_quiver_consensus_1968596_1969837 or gnl_DSMZ_unitig_0_quiver_consensus_2598392_2596794 or gnl_DSMZ_unitig_0_quiver_consensus_3470051_3471631 or gnl_DSMZ_unitig_0_quiver_consensus_3985814_3987070 or gnl_DSMZ_unitig_0_quiver_consensus_4185976_4184468 or gnl_DSMZ_unitig_0_quiver_consensus_4565180_4563594 or gnl_DSMZ_unitig_0_quiver_consensus_5260070_5258406 or gnl_DSMZ_unitig_0_quiver_consensus_545906_544686 or gnl_DSMZ_unitig_0_quiver_consensus_5873916_5872237 or gnl_DSMZ_unitig_0_quiver_consensus_835956_836534.
- Acetyl-CoA + ACP <-> CoA + Acetyl-ACP in the cytosol. acetyl-CoA:[acyl-carrier-protein] S-acetyltransferase (EC 2.3.1.38), encoded by (gnl_DSMZ_unitig_0_quiver_consensus_2932272_2935331 or gnl_DSMZ_unitig_0_quiver_consensus_3419041_3422097 or gnl_DSMZ_unitig_0_quiver_consensus_4711756_4708244 or gnl_DSMZ_unitig_0_quiver_consensus_4716292_4713167 or gnl_DSMZ_unitig_0_quiver_consensus_4720954_4717688 or gnl_DSMZ_unitig_0_quiver_consensus_4730790_4727614 or gnl_DSMZ_unitig_0_quiver_consensus_4822891_4819673) and (gnl_DSMZ_unitig_0_quiver_consensus_3383549_3393055 or gnl_DSMZ_unitig_0_quiver_consensus_3386798_3393154 or gnl_DSMZ_unitig_0_quiver_consensus_3388073_3397105 or gnl_DSMZ_unitig_0_quiver_consensus_3393302_3400600 or gnl_DSMZ_unitig_0_quiver_consensus_3403093_3409359 or gnl_DSMZ_unitig_0_quiver_consensus_3409498_3415758 or gnl_DSMZ_unitig_0_quiver_consensus_3410824_3419649 or gnl_DSMZ_unitig_0_quiver_consensus_3422829_3429188 or gnl_DSMZ_unitig_0_quiver_consensus_3429357_3436112 or gnl_DSMZ_unitig_0_quiver_consensus_4727494_4717817 or gnl_DSMZ_unitig_0_quiver_consensus_4738548_4730836 or gnl_DSMZ_unitig_0_quiver_consensus_4830643_4822946).
- H+ + Malonyl-acyl-carrierprotein- + Acetyl-ACP -> CO2 + Acetoacetyl-ACP + ACP in the cytosol. Acyl-[acyl-carrier-protein]:malonyl-[acyl-carrier-protein] C-acyltransferase (decarboxylating) (EC 2.3.1.86), encoded by gnl_DSMZ_unitig_0_quiver_consensus_1908170_1906956 or gnl_DSMZ_unitig_0_quiver_consensus_1968596_1969837 or gnl_DSMZ_unitig_0_quiver_consensus_2598392_2596794 or gnl_DSMZ_unitig_0_quiver_consensus_3470051_3471631 or gnl_DSMZ_unitig_0_quiver_consensus_3985814_3987070 or gnl_DSMZ_unitig_0_quiver_consensus_4185976_4184468 or gnl_DSMZ_unitig_0_quiver_consensus_4565180_4563594 or gnl_DSMZ_unitig_0_quiver_consensus_5260070_5258406 or gnl_DSMZ_unitig_0_quiver_consensus_545906_544686 or gnl_DSMZ_unitig_0_quiver_consensus_5873916_5872237 or gnl_DSMZ_unitig_0_quiver_consensus_835956_836534.
- Malonyl-CoA + ACP -> CoA + Malonyl-acyl-carrierprotein- in the cytosol. Malonyl-CoA:[acyl-carrier-protein] S-malonyltransferase (EC 2.3.1.86), encoded by gnl_DSMZ_unitig_0_quiver_consensus_2598392_2596794 or gnl_DSMZ_unitig_0_quiver_consensus_3470051_3471631 or gnl_DSMZ_unitig_0_quiver_consensus_4185976_4184468 or gnl_DSMZ_unitig_0_quiver_consensus_4565180_4563594 or gnl_DSMZ_unitig_0_quiver_consensus_5260070_5258406 or gnl_DSMZ_unitig_0_quiver_consensus_5481612_5480776 or gnl_DSMZ_unitig_0_quiver_consensus_5873916_5872237 or gnl_DSMZ_unitig_0_quiver_consensus_835956_836534.
- H+ + Myristoyl-ACP + Malonyl-acyl-carrierprotein- -> CO2 + 3-oxohexadecanoyl-acp + ACP in the cytosol. Tetradecanoyl-[acyl-carrier protein]:malonyl-[acyl-carrier-protein] C-acyltransferase (decarboxylating) (EC 2.3.1.86), encoded by gnl_DSMZ_unitig_0_quiver_consensus_1908170_1906956 or gnl_DSMZ_unitig_0_quiver_consensus_1968596_1969837 or gnl_DSMZ_unitig_0_quiver_consensus_2598392_2596794 or gnl_DSMZ_unitig_0_quiver_consensus_3470051_3471631 or gnl_DSMZ_unitig_0_quiver_consensus_3985814_3987070 or gnl_DSMZ_unitig_0_quiver_consensus_4185976_4184468 or gnl_DSMZ_unitig_0_quiver_consensus_4565180_4563594 or gnl_DSMZ_unitig_0_quiver_consensus_5260070_5258406 or gnl_DSMZ_unitig_0_quiver_consensus_545906_544686 or gnl_DSMZ_unitig_0_quiver_consensus_5873916_5872237 or gnl_DSMZ_unitig_0_quiver_consensus_835956_836534.
- H+ + Dodecanoyl-ACP + Malonyl-acyl-carrierprotein- -> CO2 + 3-oxotetradecanoyl-acp + ACP in the cytosol. dodecanoyl-[acyl-carrier-protein]:malonyl-[acyl-carrier-protein] C-acyltransferase (decarboxylating) (EC 2.3.1.86), encoded by gnl_DSMZ_unitig_0_quiver_consensus_1908170_1906956 or gnl_DSMZ_unitig_0_quiver_consensus_1968596_1969837 or gnl_DSMZ_unitig_0_quiver_consensus_2598392_2596794 or gnl_DSMZ_unitig_0_quiver_consensus_3470051_3471631 or gnl_DSMZ_unitig_0_quiver_consensus_3985814_3987070 or gnl_DSMZ_unitig_0_quiver_consensus_4185976_4184468 or gnl_DSMZ_unitig_0_quiver_consensus_4565180_4563594 or gnl_DSMZ_unitig_0_quiver_consensus_5260070_5258406 or gnl_DSMZ_unitig_0_quiver_consensus_545906_544686 or gnl_DSMZ_unitig_0_quiver_consensus_5873916_5872237 or gnl_DSMZ_unitig_0_quiver_consensus_835956_836534.
- H+ + Butyryl-ACP + Malonyl-acyl-carrierprotein- -> CO2 + 3-Oxohexanoyl-[acp] + ACP in the cytosol. butyryl-[acyl-carrier protein]:malonyl-[acyl-carrier-protein] C-acyltransferase (decarboxylating) (EC 2.3.1.86), encoded by gnl_DSMZ_unitig_0_quiver_consensus_1908170_1906956 or gnl_DSMZ_unitig_0_quiver_consensus_1968596_1969837 or gnl_DSMZ_unitig_0_quiver_consensus_2598392_2596794 or gnl_DSMZ_unitig_0_quiver_consensus_3470051_3471631 or gnl_DSMZ_unitig_0_quiver_consensus_3985814_3987070 or gnl_DSMZ_unitig_0_quiver_consensus_4185976_4184468 or gnl_DSMZ_unitig_0_quiver_consensus_4565180_4563594 or gnl_DSMZ_unitig_0_quiver_consensus_5260070_5258406 or gnl_DSMZ_unitig_0_quiver_consensus_545906_544686 or gnl_DSMZ_unitig_0_quiver_consensus_5873916_5872237 or gnl_DSMZ_unitig_0_quiver_consensus_835956_836534.
- H+ + Decanoyl-ACP + Malonyl-acyl-carrierprotein- -> CO2 + 3-oxododecanoyl-acp + ACP in the cytosol. Decanoyl-[acyl-carrier protein]:malonyl-[acyl-carrier-protein] C-acyltransferase (decarboxylating) (EC 2.3.1.86), encoded by gnl_DSMZ_unitig_0_quiver_consensus_1908170_1906956 or gnl_DSMZ_unitig_0_quiver_consensus_1968596_1969837 or gnl_DSMZ_unitig_0_quiver_consensus_2598392_2596794 or gnl_DSMZ_unitig_0_quiver_consensus_3470051_3471631 or gnl_DSMZ_unitig_0_quiver_consensus_3985814_3987070 or gnl_DSMZ_unitig_0_quiver_consensus_4185976_4184468 or gnl_DSMZ_unitig_0_quiver_consensus_4565180_4563594 or gnl_DSMZ_unitig_0_quiver_consensus_5260070_5258406 or gnl_DSMZ_unitig_0_quiver_consensus_545906_544686 or gnl_DSMZ_unitig_0_quiver_consensus_5873916_5872237 or gnl_DSMZ_unitig_0_quiver_consensus_835956_836534.
- H+ + Hexanoyl-ACP + Malonyl-acyl-carrierprotein- -> CO2 + 3-oxooctanoyl-acp + ACP in the cytosol. hexanoyl-[acyl-carrier protein]:malonyl-[acyl-carrier-protein] C-acyltransferase (decarboxylating) (EC 2.3.1.86), encoded by gnl_DSMZ_unitig_0_quiver_consensus_1908170_1906956 or gnl_DSMZ_unitig_0_quiver_consensus_1968596_1969837 or gnl_DSMZ_unitig_0_quiver_consensus_2598392_2596794 or gnl_DSMZ_unitig_0_quiver_consensus_3470051_3471631 or gnl_DSMZ_unitig_0_quiver_consensus_3985814_3987070 or gnl_DSMZ_unitig_0_quiver_consensus_4185976_4184468 or gnl_DSMZ_unitig_0_quiver_consensus_4565180_4563594 or gnl_DSMZ_unitig_0_quiver_consensus_5260070_5258406 or gnl_DSMZ_unitig_0_quiver_consensus_545906_544686 or gnl_DSMZ_unitig_0_quiver_consensus_5873916_5872237 or gnl_DSMZ_unitig_0_quiver_consensus_835956_836534.

Genes: gnl_DSMZ_unitig_0_quiver_consensus_1908170_1906956, gnl_DSMZ_unitig_0_quiver_consensus_1968596_1969837, gnl_DSMZ_unitig_0_quiver_consensus_2598392_2596794, gnl_DSMZ_unitig_0_quiver_consensus_3470051_3471631, gnl_DSMZ_unitig_0_quiver_consensus_3985814_3987070, gnl_DSMZ_unitig_0_quiver_consensus_4185976_4184468, gnl_DSMZ_unitig_0_quiver_consensus_4565180_4563594, gnl_DSMZ_unitig_0_quiver_consensus_5260070_5258406, gnl_DSMZ_unitig_0_quiver_consensus_545906_544686, gnl_DSMZ_unitig_0_quiver_consensus_5873916_5872237, gnl_DSMZ_unitig_0_quiver_consensus_835956_836534, gnl_DSMZ_unitig_0_quiver_consensus_2932272_2935331, gnl_DSMZ_unitig_0_quiver_consensus_3419041_3422097, gnl_DSMZ_unitig_0_quiver_consensus_4711756_4708244, gnl_DSMZ_unitig_0_quiver_consensus_4716292_4713167, gnl_DSMZ_unitig_0_quiver_consensus_4720954_4717688, gnl_DSMZ_unitig_0_quiver_consensus_4730790_4727614, gnl_DSMZ_unitig_0_quiver_consensus_4822891_4819673, gnl_DSMZ_unitig_0_quiver_consensus_3383549_3393055, gnl_DSMZ_unitig_0_quiver_consensus_3386798_3393154, gnl_DSMZ_unitig_0_quiver_consensus_3388073_3397105, gnl_DSMZ_unitig_0_quiver_consensus_3393302_3400600, gnl_DSMZ_unitig_0_quiver_consensus_3403093_3409359, gnl_DSMZ_unitig_0_quiver_consensus_3409498_3415758, gnl_DSMZ_unitig_0_quiver_consensus_3410824_3419649, gnl_DSMZ_unitig_0_quiver_consensus_3422829_3429188, gnl_DSMZ_unitig_0_quiver_consensus_3429357_3436112, gnl_DSMZ_unitig_0_quiver_consensus_4727494_4717817, gnl_DSMZ_unitig_0_quiver_consensus_4738548_4730836, gnl_DSMZ_unitig_0_quiver_consensus_4830643_4822946, gnl_DSMZ_unitig_0_quiver_consensus_5481612_5480776